combined_model (LewisLabUCSD/celegans_reconciliation), a genome-scale metabolic model of an organism or community that the file does not name: subsystems with one or two reactions

Maintenance
- ATP + H2O → ADP + H+ + Phosphate in the cytosol. maintenance atp, encoded by NA.

Butanoate metabolism
- FAD + (S)-2-Hydroxyglutarate ⇌ 2-Oxoglutarate + FADH2 in the mitochondrion. 2-Hydroxyglutarate:(acceptor) 2-oxidoreductase, encoded by Y45G12B.3.
- ATP + CoA + Acetoacetate → AMP + Diphosphate + Acetoacetyl-CoA in the cytosol. Acetoacetate:CoA ligase (AMP-forming), encoded by sur-5.

Streptomycin biosynthesis
- alpha-D-Glucose 6-phosphate → 1D-myo-Inositol 3-phosphate in the cytosol. 1D-myo-inositol-3-phosphate lyase (isomerizing), encoded by inos-1.
- H2O + 1D-myo-Inositol 3-phosphate → Phosphate + myo-Inositol in the cytosol. 1D-myo-Inositol 3-phosphate phosphohydrolase, encoded by ttx-7 or Y6B3B.5.

Fatty acid metabolism (indirect)
- NAD+ + CoA + Hexadecanal ⇌ H+ + NADH + Palmitoyl-CoA (n-C16:0CoA) in the cytosol. long-chain-fatty-acyl-CoA reductase, encoded by fard-1.

Iron-sulfur cluster biosynthesis
- H2O + ATP + 2 L-Cysteine + apo iron-sulfur cluster protein + 2 Fe3+ → H+ + ADP + Phosphate + 2 L-Alanine + Iron-sulfur cluster protein in the mitochondrion. iron-sulfur cluster biosynthesis, encoded by B0205.6 and Y45F10D.4 and (frh-1 or Y39B6A.3) and dnj-15 and hsp-6.
- Iron-sulfur cluster protein → apo iron-sulfur cluster protein in the mitochondrion. iron-sulfur cluster demand, encoded by NA.

Pyrimidine metabolism (indirect)
- Pyruvate + D-3-Amino-isobutanoate ⇌ L-Alanine + 2-Methyl-3-oxopropanoate in the mitochondrion. (R)-3-Amino-2-methylpropanoate:pyruvate aminotransferase, encoded by T09B4.8.

Metal detoxification
- Reduced glutathione ⇌ Glycine + Phytochelatin in the cytosol. Glutathione:poly(4-glutamyl-cysteinyl)glycine 4-glutamylcysteinyltransferase, encoded by pcs-1.
- Phytochelatin → in the cytosol. phytochelatin demand, encoded by NA.

Phenylalanine metabolism (indirect)
- L-Glutamine + Phenylpyruvate ⇌ L-Phenylalanine + alpha-Ketoglutaramate in the cytosol. L-Glutamine:phenylpyruvate aminotransferase, encoded by nkat-1.
- alpha-Ketoglutaramate [cytosol] → alpha-Ketoglutaramate [extracellular space]. 2-oxoglutaramate drain, encoded by ND.

Artificial conversions
- D-Glucose ⇌ alpha-D-Glucose in the cytosol. D-Glucose to alpha D-Glucose, encoded by NA.
- D-Glucose ⇌ Beta-D-glucose in the cytosol. D-Glucose to beta D-Glucose, encoded by NA.

Glycerolipid metabolism (indirect)
- Dihydroxyacetone phosphate + H2O → Phosphate + Dihydroxyacetone in the cytosol. Glycerone phosphate phosphohydrolase, encoded by Y105C5B.3 or ((F26C11.1 or ZK792.1 or pho-10 or pho-11) or (pho-14 or pho-5 or pho-8) or Y94H6A.7 or F02E9.7) or (C27A2.12 or acp-2 or acp-3 or acp-7 or pho-1 or pho-12 or pho-4 or pho-6 or pho-7 or pho-9).

Isoquinoline alkaloid biosynthesis
- H+ + NADH + O2 + Tyramine → H2O + NAD+ + Dopamine in the cytosol. Monophenol,L-dopa:oxygen oxidoreductase, encoded by tyr-1 or tyr-2 or tyr-3 or tyr-4 or tyr-5 or tyr-6.
- O2 + L-Tyrosine + Tetrahydrobiopterin → 3,4-Dihydroxy-L-phenylalanine + Tetrahydrobiopterin-4a-carbinolamine in the cytosol. L-Tyrosine,tetrahydrobiopterin:oxygen oxidoreductase (3-hydroxylating) (4a-Hydroxytetrahydrobiopterin forming), encoded by cat-2.

Ascaroside biosynthesis
- O2 + Tyramine + L-Ascorbate → H2O + Octopamine + Dehydroascorbate in the cytosol. tyramine beta-monooxygenase, encoded by tbh-1.
- Octopamine [cytosol] → Octopamine [extracellular space]. octopamine secretion, encoded by TBD.

Tyrosine metabolism (indirect)
- 2 NADP+ + L-Tyrosine + 2 Iodide ⇌ 2 NADPH + 3,5-Diiodo-L-tyrosine in the cytosol. NADP+:L-tyrosine oxidoreductase (iodinating), encoded by sup-18.

Steroid hormone biosynthesis
- H+ + NADPH + Testosterone → NADP+ + 5alpha-Dihydrotestosterone in the cytosol. dihydrotestosterone:NADP+ delta4-oxidoreductase, encoded by B0024.13 or F42F12.3.
- UDP-D-glucuronate + Androsterone → UDP + androsterone glucuronide in the cytosol. UDP-glucuronate-androsterone glucuronyltransferase, encoded by C03A7.13 or C55H1.1 or F10D2.12 or F54C1.1 or H10D18.6 or H23N18.4 or K04A8.10 or ugt-1 or ugt-10 or ugt-11 or ugt-12 or ugt-13 or ugt-14 or ugt-15 or ugt-16 or ugt-17 or ugt-18 or ugt-19 or ugt-2 or ugt-20 or ugt-21 or ugt-22 or ugt-23 or ugt-24 or ugt-25 or ugt-26 or ugt-27 or ugt-29 or ugt-3 or ugt-30 or ugt-31 or ugt-32 or ugt-33 or ugt-34 or ugt-35 or ugt-36 or ugt-37 or ugt-38 or ugt-39 or ugt-4 or ugt-40 or ugt-41 or ugt-42 or ugt-43 or ugt-44 or ugt-45 or ugt-46 or ugt-47 or ugt-48 or ugt-49 or ugt-5 or ugt-50 or ugt-51 or ugt-52 or ugt-53 or ugt-54 or ugt-55 or ugt-56 or ugt-58 or ugt-59 or ugt-6 or ugt-60 or ugt-61 or ugt-62 or ugt-63 or ugt-64 or ugt-65 or ugt-7 or ugt-8 or ugt-9.

Selenocompound metabolism (indirect)
- ATP + Adenylylselenate ⇌ ADP + H+ + 3-Phosphoadenylylselenate in the cytosol. ATP:adenylylsulfate 3'-phosphotransferase, encoded by pps-1.
- NADPH + 3-Phosphoadenylylselenate ⇌ H+ + NADP+ + Selenite + Adenosine 3,5-bisphosphate in the cytosol. 3'-Phosphoadenylylselenate + NADPH = Adenosine 3',5'-bisphosphate + Selenite + NADP+ + H+, encoded by unknown gene.

Melanin biosynthesis
- Eumelanin → in the cytosol. melanin demand, encoded by NA.

Glycolysis / Gluconeogenesis (indirect)
- D-Fructose 2,6-bisphosphate → in the cytosol. beta-fructose 2,6-bisphosphate sink, encoded by NA.

Demand reactions
- Rhodoquinone-9 → in the mitochondrion. rhodoquinone demand, encoded by NA.